UDP-N-acetylmuramoyl-pentapeptide biosynthesis III (meso-diaminopimelate containing) in an organism that the file does not name
Subsystem of halo_metacycmodel_100 (Halo-GEM), a genome-scale metabolic model of an organism that the file does not name. It holds 7 reactions and 8 genes.

reaction | equation | compartment | EC | gene rule | PMID
DALADALALIG-RXN: D-alanine-D-alanine ligase;D-alaninemdashD-alanine ligase;D-alanine--D-alanine ligase;D-alanine:D-alanine ligase | ATP + 2 D-alanine → ADP + D-alanyl-D-alanine + H+ + phosphate | system | 6.3.2.4 | TD01GL002299 | -
UDP-NACMURALGLDAPAALIG-RXN: D-alanyl-D-alanine-adding enzyme;UDP-N-acetylmuramoyl-tripeptide--D-alanyl-D-alanine ligase | ATP + D-alanyl-D-alanine + UDP-N-acetyl-alpha-D-muramoyl-L-alanyl-gamma-D-glutamyl-meso-2,6-diaminopimelate → ADP + UDP-N-acetyl-alpha-D-muramoyl-L-alanyl-gamma-D-glutamyl-meso-2,6-diaminopimeloyl-D-alanyl-D-alanine + H+ + phosphate | system | 6.3.2.10 | TD01GL002305 or TD01GL002617 | -
RXN-19252: UDP-N-acetyl-alpha-D-muramoyl-L-alanyl-L-glutamate epimerase | ATP + UDP-N-acetyl-alpha-D-muramoyl-L-alanyl-L-glutamate + H2O → AMP + diphosphate + H+ + UDP-N-acetyl-alpha-D-muramoyl-L-alanyl-D-glutamate | system | - | TD01GL000461 | -
UDP-NACMURALGLDAPLIG-RXN: UDP-N-acetylmuramoyl-L-alanyl-D-glutamatemdash2,6-diaminopimelate ligase;UDP-N-acetylmuramoyl-L-alanyl-D-glutamate--2,6-diaminopimelate ligase | ATP + meso-diaminopimelate + UDP-N-acetyl-alpha-D-muramoyl-L-alanyl-D-glutamate → ADP + H+ + phosphate + UDP-N-acetyl-alpha-D-muramoyl-L-alanyl-gamma-D-glutamyl-meso-2,6-diaminopimelate | system | 6.3.2.13 | TD01GL002306 | -
UDPNACETYLGLUCOSAMENOLPYRTRANS-RXN: UDP-N-acetylglucosamine 1-carboxyvinyltransferase;UDP-N-acetylglucosamine enolpyruvyl transferase | phosphoenolpyruvate + UDP-N-acetyl-alpha-D-glucosamine → phosphate + UDP-N-acetyl-alpha-D-glucosamine-enolpyruvate | system | 2.5.1.7 | TD01GL002329 | -
UDPNACETYLMURAMATEDEHYDROG-RXN: UDP-N-acetylenolpyruvylglucosamine reductase;UDP-N-acetylenolpyruvoylglucosamine reductase | NADPH + H+ + UDP-N-acetyl-alpha-D-glucosamine-enolpyruvate → NADP+ + UDP-N-acetyl-alpha-D-muramate | system | 1.3.1.98 | TD01GL002278 | -
UDP-NACMUR-ALA-LIG-RXN: UDP-N-acetylmuramatemdashL-alanine ligase;UDP-N-acetylmuramate--L-alanine ligase;UDP-N-acetylmuramoyl--L-alanine ligase | ATP + L-alanine + UDP-N-acetyl-alpha-D-muramate → ADP + UDP-N-acetyl-alpha-D-muramoyl-L-alanine + H+ + phosphate | system | 6.3.2.8 | TD01GL002300 | -